Heme synthesis in Haemophilus influenzae PittGG
Subsystem of AGORA2 Haemophilus influenzae PittGG, a genome-scale metabolic model of Haemophilus influenzae PittGG, version 2.01. It holds 5 reactions and 2 genes.
Reactions are grouped by the subsystem they have in other AGORA2 strains.

reaction | equation | compartment | EC | gene rule | PMID
FCLTc: Ferrochelatase, Cytosol | Fe2+ + Protoporphyrin => 2 proton + Protoheme | cytoplasm | - | Haemophilus_influenzae_PittGG__.RAST.CDS.1905 or Haemophilus_influenzae_PittGG__.RAST.CDS.1904 | -
G1SAT: glutamate-1-semialdehyde aminotransferase | L-Glutamate 1-semialdehyde <=> 5-Amino-4-oxopentanoate | cytoplasm | 5.4.3.8 | - | -
PPBNGS: Porphobilinogen Synthase | 2 5-Amino-4-oxopentanoate => 2 Water + proton + Porphobilinogen | cytoplasm | 4.2.1.24 | - | -
HMBS: Hydroxymethylbilane Synthase | Water + 4 Porphobilinogen => Hydroxymethylbilane + 4 Ammonium | cytoplasm | 2.5.1.61, 4.3.1.8 | - | -
UPP3S: Uroporphyrinogen-Iii Synthase | Hydroxymethylbilane => Water + Uroporphyrinogen III | cytoplasm | 4.2.1.75 | - | -

Genes: Haemophilus_influenzae_PittGG__.RAST.CDS.1905, Haemophilus_influenzae_PittGG__.RAST.CDS.1904